SRR9274992.asm1 (Gibbons-Lab/2021_microbiome_course_data): Exchange and demand reactions
Organism: an organism or community that the file does not name
226 reactions.

Boundary reactions, cytosol, leaves the system: 2-Octaprenyl-6-hydroxyphenol; P-Cresol; Lipoate (protein bound).
Boundary reactions, extracellular space, both ways: (S)-Propane-1,2-diol; 1,5-Diaminopentane; 2,5-diketo-D-gluconate; 2-Aminoethylphosphonate; N 2 methyl 3 5 dinitrophenyl 4 methyl 3 5 dinitroaniline; 2 methylpropanoic acid; 2-Phosphoglycolate; N N bis 3 5 dinitrotolyl amine; 3 methylbutanoic acid; 3-Oxoadipate; 4-Aminobutanoate; 4-Amino-5-hydroxymethyl-2-methylpyrimidine; 4-Hydroxy-benzyl alcohol; 4-Hydroxybenzoate; Trans 4 Hydroxy L proline; 5'-deoxyribose; 5-Methylcytosine; L-alanine-L-glutamate; Alpha L Arabinan; L-Cysteate; 3 hydroxy 5Z 8Z tetradecedienic acid; L Arabinitol; Acetoacetate; Acetaldehyde; N-Acetyl-D-glucosamine; N-Acetyl-D-mannosamine; N-Acetylneuraminate; R Acetoin; Acetamide; Adenine; 2-Oxoglutarate; Beta-Alanine; Ala L asp L; Ala L glu L; D-Alanine; L-Alanine; N-Acetyl-D-glucosamine(anhydrous)N-Acetylmuramic acid; L-Arabinose; Alpha-L-Arabinan (3 subunits); Arbutin 6-phosphate; Arbutin; L-Arginine; L-Ascorbate; L-Asparagine; Arsenite; L-Aspartate; Biotin; Benzoate; Calcium; Cellobiose; Cys Gly; Choline; Choline sulfate; N,N'-diacetylchitobiose; Citrate; Chloride; CO2; Carbon monoxide; Coenzyme A; Co2+; Creatine cytosol; L-Carnitine; Creatinine; Copper; L-Cysteine; Decanoate (n-C10:0); Dextrin; 4,5-dihydroxy-2,3-pentanedione; Deoxyribose; 1-deoxy-D-xylulose; Enterochelin; Ethanolamine; Fe2+; Iron (Fe3+); Fe(III)dicitrate; Ferrypyoverdine P putida KT2440 specific; Fe-enterobactin; Folate; Formate; N-Formimidoyl-L-glutamate; D-Fructose; L-fuculose; Sn-Glycero-3-phosphocholine; Sn-Glycero-3-phosphoethanolamine; Glycerophosphoglycerol; Sn-Glycero-3-phospho-1-inositol; Glycerophosphoserine; Beta D-Galactose; D-Galactose; Galactitol; D-Glucosamine; Glycolaldehyde; D-Glucose; Alpha D-glucose; L-Glutamine; L-Glutamate; Beta-1,3/1,4-glucan (Barley, n=4, Glc beta1->3,4 Glc); Beta-1,3/1,4-glucan (Barley, n=6, Glc beta1->3,4 Glc); Glutarate; Gly asn L; Gly asp L; Glycine; Gly glu L; Gly pro L C7H12N2O3; D-Glyceraldehyde; Glycine betaine; Glycerol 3-phosphate; Glycerol; Glycolate; Reduced glutathione; Guanine; H2O; Hydrogen sulfide; H+; Bicarbonate; Hexanesulfonate; L-Histidine; L-Homoserine; Hexanoate (n-C6:0); Hypoxanthine; Isobutanol; Isocitrate; Indole 3 acetaldehyde; L-Isoleucine; Indole 3 acetate; Myo-Inositol; Iron bound extracellular staphyloferrin A; Iron bound extracellular staphyloferrin B; Potassium; Lactose; L-Leucine; Lipoate; Laminaribiose; L-Lysine; D-Malate; L-Malate; Maltose; Maltoheptaose; Maltohexaose; Maltotriose; Maltotetraose; D-Mannose; Mannobiose (beta-1,4); Mannotriose (beta-1,4); Melibiose; Methanol; Met L ala L C8H16N2O3S; D-Methionine; L-Methionine; L methionine R oxide.
Boundary reactions, extracellular space, both ways: L Methionine S oxide; L-methionine-R-sulfoxide; L-Methionine Sulfoxide; Magnesium; S-Methyl-L-methionine; Manganese; D-Mannitol 1-phosphate; D-Mannitol; Molybdate; Methanesulfonate; Nicotinamide; Ammonium; Nitrite; Nitrate; O2; Octanoate (n-C8:0); Ornithine; Phenylacetaldehyde; Phenylethyl alcohol; Phenethylamine; L-Phenylalanine; Protoheme; Phosphate; Propionate (n-C3:0); Propanoyl phosphate; Diphosphate; L-Proline; Proline-histidine-glutamine tripeptide; Putrescine; Pyoverdine P putida specific; Raffinose; D-Ribose; Riboflavin C17H20N4O6; L-Rhamnose; Sulfur; Salmochelin-S4; Salmochelin-S4-Fe-III; D-Sorbitol; Selenate; D-Serine; L-Serine; Serine-glutamine-glycine tripeptide; Shikimate; Selenite; Sulfite; Sulfate; Spermidine; Staphyloferrin A; Staphyloferrin B; Succinate; Sucrose; L-tartrate; Taurine; Tetrathionate; Thiamin; L-Threonine; 2 4 6 Trinitrotoluene; Trehalose; L-Tryptophan; Thiosulfate; L-Tyrosine; Undecaprenyl diphosphate; Undecaprenyl phosphate; Uracil; Urate; Urea; L-Valine; Xanthine; Xylotriose; D-Xylose; Xylan (4 backbone units, 1 glcur side chain); Xylobiose; Zinc.